Purine synthesis in Ruminococcus sp 5 1 39BFAA
Subsystem of AGORA2 Ruminococcus sp 5 1 39BFAA, a genome-scale metabolic model of Ruminococcus sp 5 1 39BFAA, version 2.01. It holds 11 reactions and 11 genes.

reaction | equation | compartment | EC | gene rule | PMID
adenylsuccinate lyase | N6-(1,2-Dicarboxyethyl)-AMP <-> AMP + Fumarate | cytosol | 4.3.2.2 | 457412.4.peg.745 | -
adenylosuccinate lyase | (S)-2-[5-Amino-1-(5-phospho-D-ribosyl)imidazole-4-carboxamido]succinate <-> 5-Amino-1-(5-Phospho-D-ribosyl)imidazole-4-carboxamide + Fumarate | cytosol | 4.3.2.2 | 457412.4.peg.745 | -
Phosphoribosylaminoimidazolecarboxamide Formyltransferase | 10-Formyltetrahydrofolate + 5-Amino-1-(5-Phospho-D-ribosyl)imidazole-4-carboxamide <-> 5-Formamido-1-(5-phospho-D-ribosyl)imidazole-4-carboxamide + 5,6,7,8-Tetrahydrofolate | cytosol | 2.1.2.3 | 457412.4.1688_12.peg | -
IMP Cyclohydrolase | Water + IMP <-> 5-Formamido-1-(5-phospho-D-ribosyl)imidazole-4-carboxamide | cytosol | 2.1.2.3, 3.5.4.10 | 457412.4.1688_12.peg or 457412.4.1689.peg | -
Glutamine Phosphoribosyldiphosphate Amidotransferase | L-glutamine + Water + 5-Phospho-alpha-D-ribose 1-diphosphate -> L-glutamate + Diphosphate + 5-Phospho-beta-D-ribosylamine | cytosol | 2.4.2.14 | 457412.4.1295.peg or 457412.4.1701.peg | -
phosphoribosylglycinamide synthetase | ATP + Glycine + 5-Phospho-beta-D-ribosylamine -> ADP + N1-(5-Phospho-D-ribosyl)glycinamide + proton + hydrogenphosphate | cytosol | 6.3.4.13 | 457412.4.1659.peg | -
phosphoribosylglycinamide formyltransferase, irreversible | 10-Formyltetrahydrofolate + N1-(5-Phospho-D-ribosyl)glycinamide -> N2-Formyl-N1-(5-phospho-D-ribosyl)glycinamide + proton + 5,6,7,8-Tetrahydrofolate | cytosol | 2.1.2.2 | 457412.4.1660_3.peg | -
Phosphoribosylformylglycinamidine Synthase | ATP + N2-Formyl-N1-(5-phospho-D-ribosyl)glycinamide + L-glutamine + Water -> ADP + 2-(Formamido)-N1-(5-phospho-D-ribosyl)acetamidine + L-glutamate + proton + hydrogenphosphate | cytosol | 6.3.5.3 | 457412.4.2841_5_6.peg or 457412.4.2841_5_6.peg | -
phosphoribosylaminoimidazole synthase | ATP + 2-(Formamido)-N1-(5-phospho-D-ribosyl)acetamidine -> ADP + 5-amino-1-(5-phospho-D-ribosyl)imidazole + 2 proton + hydrogenphosphate | cytosol | 6.3.3.1 | 457412.4.1661_8.peg | -
Phosphoribosylaminoimidazole carboxylase | 5-amino-1-(5-phospho-D-ribosyl)imidazole + ATP + Bicarbonate -> 5-amino-1-(5-phospho-D-ribosyl)imidazole-4-carboxylate + ADP + proton + hydrogenphosphate | cytosol | 4.1.1.21 | 457412.4.1662_9.peg | -
phosphoribosylaminoimidazolesuccinocarboxamide synthase | 5-amino-1-(5-phospho-D-ribosyl)imidazole-4-carboxylate + L-aspartate + ATP -> (S)-2-[5-Amino-1-(5-phospho-D-ribosyl)imidazole-4-carboxamido]succinate + ADP + proton + hydrogenphosphate | cytosol | 6.3.2.6 | 457412.4.520_10.peg | -

Genes: 457412.4.peg.745, 457412.4.1688_12.peg, 457412.4.1662_9.peg, 457412.4.1660_3.peg, 457412.4.1295.peg, 457412.4.1701.peg, 457412.4.1689.peg, 457412.4.1659.peg, 457412.4.1661_8.peg, 457412.4.520_10.peg, 457412.4.2841_5_6.peg